Path2Models BMID000000142442: Chlorocyclohexane and chlorobenzene degradation
Organism: Bacillus anthracis str. H9401
1 reaction and 2 genes.
The model assigns no subsystems; reactions are grouped by the KEGG pathway of their KEGG reaction, so a group may be only a fragment of its pathway. Arrows are two-way because the pipeline did not curate directions.

- H(+) + glycolate + Cl(-) <=> chloroacetate + H2O in the intracellular. Chloroacetic acid halidohydrolase (EC 3.8.1.10, 3.8.1.2, 3.8.1.3, 3.8.1.9), encoded by H9401_3229 or H9401_5400.

Genes: H9401_3229, H9401_5400